Tryptophan metabolism in Acinetobacter baumannii AB 2009 04 01 7
Subsystem of AGORA2 Acinetobacter baumannii AB 2009 04 01 7, a genome-scale metabolic model of Acinetobacter baumannii AB 2009 04 01 7, version 2.01. It holds 11 reactions and 21 genes.

1. Acetyl Coenzyme A C-Acetyltransferase, EC 2.3.1.9
   2 Acetyl-CoA <=> Acetoacetyl-CoA + Coenzyme A  (cytosol)
   Genes: (B759_RS0109410 or B759_RS0108775 or B759_RS0113910 or B759_RS0104975 or B759_RS0108820) or (B759_RS0110990 or B759_RS0117635 or B759_RS0109410 or B759_RS0108775 or B759_RS0113910 or B759_RS0104975 or B759_RS0108820 or B759_RS0100235)

2. anthranilate synthase, EC 4.1.3.27
   chorismate + L-glutamine => anthranilate + L-glutamate + proton + Pyruvate  (cytosol)
   Genes: 1221263.3.1516_2.peg or 1221263.3.540_1.peg

3. anthranilate phosphoribosyltransferase, EC 2.4.2.18
   anthranilate + 5-Phospho-alpha-D-ribose 1-diphosphate => Diphosphate + N-(5-Phospho-D-ribosyl)anthranilate  (cytosol)
   Genes: 1221263.3.1512_5.peg

4. phosphoribosylanthranilate isomerase, EC 5.3.1.24
   N-(5-Phospho-D-ribosyl)anthranilate <=> 1-(2-Carboxyphenylamino)-1-deoxy-D-ribulose 5-phosphate  (cytosol)
   Genes: 1221263.3.1678_6.peg

5. indole-3-glycerol-phosphate synthase, EC 4.1.1.48
   1-(2-Carboxyphenylamino)-1-deoxy-D-ribulose 5-phosphate + proton => C-(3-Indolyl)-glycerol 3-phosphate + Carbon dioxide + Water  (cytosol)
   Genes: 1221263.3.1511_9.peg

6. tryptophan synthase (indoleglycerol phosphate), EC 4.2.1.20
   C-(3-Indolyl)-glycerol 3-phosphate + L-serine => Glyceraldehyde 3-phosphate + Water + L-tryptophan  (cytosol)
   Genes: 1221263.3.1679_11.peg or 1221263.3.1685_10.peg

7. (1S,2R)-1-C-(indol-3-yl)glycerol 3-phosphate, EC 4.2.1.20
   C-(3-Indolyl)-glycerol 3-phosphate <=> Glyceraldehyde 3-phosphate + Indole  (cytosol)
   Genes: B759_RS0108695 and B759_RS0108670

8. tryptophan synthase (indole), EC 4.2.1.122, 4.2.1.20
   Indole + L-serine => Water + L-tryptophan  (cytosol)
   Genes: B759_RS0108670 and B759_RS0108695

9. anthranilate synthase 2, EC 4.1.3.27
   chorismate + Ammonium => anthranilate + Water + proton + Pyruvate  (cytosol)
   Genes: B759_RS0102805 and B759_RS0107820

10. N-Formyl-L-Kynurenine Amidohydrolase, EC 3.5.1.9
   N-formyl-L-kynurenine + Water => L-kynurenine + Formate + proton  (cytosol)
   Genes: B759_RS0104085

11. 3-Hydroxy-L-Kynurenine Hydrolase, EC 3.7.1.3
   Water + 3-hydroxy-L-kynurenine => 3-hydroxyanthranilate + L-alanine  (cytosol)
   Genes: B759_RS0104095